One subsystem of SRR9275463.asm1 (Gibbons-Lab/2021_microbiome_course_data), a genome-scale metabolic model of an organism or community that the file does not name: 13 reactions and 12 genes.
The model file names no subsystems; reactions are grouped by the subsystem or pathway that their identifiers have in BiGG, VMH, KEGG or MetaCyc, so a group may be only a fragment of its pathway.

1. 3-sulfino-alanine transaminase (irreversible), EC 2.6.1.1
   3-Sulfino-L-alanine + 2-Oxoglutarate + H+ <=> 3-Sulfinopyruvate + L-Glutamate  (cytosol)
   Genes: k141_20_5

2. Alanyl aminopeptidase (cys-gly), EC 3.4.11.1, 3.4.11.2, 3.4.11.23, 3.4.13.-, 3.4.13.18
   Cys Gly + H2O => L-Cysteine + Glycine  (cytosol)
   Genes: k141_2_62 or k141_2_97 or k141_67_21

3. Cysteine Desulfhydrase, EC 4.4.1.1, 4.4.1.28, 4.4.1.8
   L-Cysteine + H2O => Hydrogen sulfide + Ammonium + Pyruvate  (cytosol)
   Genes: k141_20_23 or k141_30_11 or k141_77_165 or k141_77_49

4. Cysteine synthase, EC 2.5.1.47, 2.5.1.65
   O-Acetyl-L-serine + Hydrogen sulfide => Acetate + L-Cysteine + H+  (cytosol)
   Genes: k141_29_32 or k141_30_12

5. Cysteine desulfurase
   L-Cysteine <=> L-Alanine + Sulfur  (cytosol)
   Genes: k141_2_97

6. Cysteine transaminase, EC 2.6.1.1, 2.6.1.3
   2-Oxoglutarate + L-Cysteine => L-Glutamate + Mercaptopyruvate  (cytosol)
   Genes: k141_20_5 or k141_77_197

7. Cysteine synthase, EC 2.5.1.47, 2.5.1.65
   O-Acetyl-L-serine + Hydrogen sulfide => Acetate + L-Cysteine + H+  (cytosol)
   Genes: k141_30_12

8. ASPA2
   3-Sulfino-L-alanine + 2-Oxoglutarate + H+ => 3-Sulfinopyruvate + L-Glutamate  (cytosol)
   Genes: k141_20_5

9. Phosphoadenylyl-sulfate reductase (thioredoxin), EC 1.8.4.8
   3'-Phosphoadenylyl sulfate + Reduced thioredoxin => 2 H+ + Adenosine 3',5'-bisphosphate + Sulfite + Oxidized thioredoxin  (cytosol)
   Genes: k141_67_58

10. Serine O-acetyltransferase, EC 2.3.1.30
   Acetyl-CoA + L-Serine <=> O-Acetyl-L-serine + CoA  (cytosol)

11. Cysteine synthase  Thiosulfate, EC 2.5.1.47, 2.5.1.49, 4.2.99.8
   O-Acetyl-L-serine + Reduced thioredoxin + Thiosulfate => Acetate + L-Cysteine + H+ + Sulfite + Oxidized thioredoxin  (cytosol)
   Genes: k141_29_32 or k141_30_12

12. O-acetyl-L-serine sulfhydrylase, EC 2.5.1.47
   O-Acetyl-L-serine + Thiosulfate => Acetate + S-Sulfo-L-cysteine  (cytosol)
   Genes: k141_30_11 or k141_30_12

13. S-sulfo-L-cysteine sulfite lyase
   2 Reduced glutathione + S-Sulfo-L-cysteine => L-Cysteine + Oxidized glutathione + H+ + Sulfite  (cytosol)

Genes: k141_20_5, k141_29_32, k141_30_12, k141_2_62, k141_2_97, k141_67_21, k141_20_23, k141_30_11, k141_77_165, k141_77_49, k141_77_197, k141_67_58

Subsystem: Cysteine Metabolism